# Leucine Biosynthesis (SMP0395304)

Organism: Mitsuokella multacida DSM 20544
Category: Metabolite Pathway / Metabolic
Propagated by homology from SMP0000831

## Summary
Leucine biosynthesis involves a five-step conversion process starting with the valine precursor 2-keto-isovalerate interacting with acetyl-CoA and water through a 2-isopropylmalate synthase resulting in Coenzyme A, hydrogen Ion and 2-isopropylmalic acid. The latter compound reacts with isopropylmalate isomerase which dehydrates the compound resulting in a Isopropylmaleate. This compound reacts with water through a isopropylmalate isomerase resulting in 3-isopropylmalate. This compound interacts with a NAD-driven D-malate / 3-isopropylmalate dehydrogenase results in 2-isopropyl-3-oxosuccinate. This compound interacts spontaneously with hydrogen resulting in the release of carbon dioxide and ketoleucine. Ketoleucine interacts in a reversible reaction with L-glutamic acid through a branched-chain amino-acid aminotransferase resulting in Oxoglutaric acid and L-leucine. L-leucine can then be exported outside the cytoplasm through a transporter: L-amino acid efflux transporter. In the final step, ketoleucine can be catalyzed to form L-leucine by branched-chain amino-acid aminotransferase (IlvE) and tyrosine aminotransferase (TryB). L-Glutamic acid can also be transformed into oxoglutaric acid by these two enzymes. Tyrosine aminotransferase can be suppressed by lecuine, and inhibited by 2-keto-isovarlerate and its end product, tyrosine. 2-ketoisocaproate can not be introduced if 2-keto-isovarlerate inhibit TyrB and IlvE is absent.